Ecoli2011-iJO1366 (ankueken/network_reduction_by_balanced_complexes): Cysteine Metabolism
Organism: Escherichia coli str. K-12 substr. MG1655
11 reactions and 22 genes.

reaction | equation | compartment | EC | gene rule | PMID
AMPTASECG: alanyl aminopeptidase (cys-gly) | Cys-Gly + H2O → L-Cysteine + Glycine | cytoplasm | 3.4.11.2 | pepD or pepN or pepA or pepB | -
CYSDS: Cysteine Desulfhydrase | L-Cysteine + H2O → Hydrogen sulfide + Ammonium + Pyruvate | cytoplasm | 4.1.99.1 | tnaA or metC | -
CYSS: cysteine synthase | O-Acetyl-L-serine + Hydrogen sulfide → Acetate + L-Cysteine + H+ | cytoplasm | 2.5.1.47, 2.5.1.65 | cysK or cysM | -
SADT2: Sulfate adenyltransferase | ATP + GTP + H2O + Sulfate → Adenosine 5'-phosphosulfate + GDP + Phosphate + Diphosphate | cytoplasm | 2.7.7.4 | cysN and cysD | -
ADSK: adenylyl-sulfate kinase | Adenosine 5'-phosphosulfate + ATP → ADP + H+ + 3'-Phosphoadenylyl sulfate | cytoplasm | 2.7.1.25 | cysC | -
PAPSR: phosphoadenylyl-sulfate reductase (thioredoxin) | 3'-Phosphoadenylyl sulfate + Reduced thioredoxin → 2 H+ + Adenosine 3',5'-bisphosphate + Sulfite + Oxidized thioredoxin | cytoplasm | 1.8.4.8 | (cysH and trxC) or (cysH and trxA) | -
BPNT: 3',5'-bisphosphate nucleotidase | H2O + Adenosine 3',5'-bisphosphate → AMP + Phosphate | cytoplasm | 3.1.3.7 | cysQ | -
SULRi: sulfite reductase (NADPH2) | 5 H+ + 3 NADPH + Sulfite → 3 H2O + Hydrogen sulfide + 3 NADP+ | cytoplasm | 1.8.2.2 | cysI and cysJ | -
PAPSR2: phosphoadenylyl-sulfate reductase (glutaredoxin) | glutaredoxin (reduced) + 3'-Phosphoadenylyl sulfate → glutaredoxin (oxidized) + 2 H+ + Adenosine 3',5'-bisphosphate + Sulfite | cytoplasm | 1.8.4.8 | (cysH and grxA) or (cysH and grxB) or (cysH and grxD) or (cysH and grxC) | -
SERAT_f: serine O-acetyltransferase | Acetyl-CoA + L-Serine → O-Acetyl-L-serine + CoA | cytoplasm | 2.3.1.30 | cysE | -
SERAT_b: serine O-acetyltransferase | O-Acetyl-L-serine + CoA → Acetyl-CoA + L-Serine | cytoplasm | 2.3.1.30 | cysE | -

Genes: cysC, pepD, pepN, pepA, pepB, cysQ, tnaA, metC, cysK, cysM, cysH, trxC, trxA, grxA, grxB, grxD, grxC, cysN, cysD, cysE, cysI, cysJ